AAA028K15Balanced (celawson87/reverseEcology): Methylglyoxal Metabolism|Glycerolipid and Glycerophospholipid Metabolism in Bacteria|Entner-Doudoroff Pathway|Pyruvate metabolism II: acetyl-CoA, acetogenesis from pyruvate
Organism: an organism or community that the file does not name
6 reactions and 2 genes.

reaction | equation | compartment | EC | gene rule | PMID
rxn05734: aldehyde dehydrogenase (glyoxylate, NAD) | NAD + H2O + Glyoxalate ⇌ 2 H+ + NADH + Oxalate | cytoplasm | - | AAA028K15_AnnotatedGenome.CDS.682 or AAA028K15_AnnotatedGenome.CDS.772 | -
rxn02853: Imidazole acetaldehyde:NAD+ oxidoreductase | NAD + H2O + Imidazole acetaldehyde → 2 H+ + NADH + 4-Imidazoleacetate | cytoplasm | 1.2.1.3 | AAA028K15_AnnotatedGenome.CDS.682 or AAA028K15_AnnotatedGenome.CDS.772 | -
rxn00506: Acetaldehyde:NAD+ oxidoreductase | NAD + H2O + Acetaldehyde → 2 H+ + NADH + Acetate | cytoplasm | 1.2.1.3, 1.2.1.5 | AAA028K15_AnnotatedGenome.CDS.682 or AAA028K15_AnnotatedGenome.CDS.772 | -
rxn01459: 4-Aminobutyraldehyde:NAD+ oxidoreductase | H2O + NADP + 4-Aminobutanal → 2 H+ + NADPH + GABA | cytoplasm | 1.2.1.3 | AAA028K15_AnnotatedGenome.CDS.682 or AAA028K15_AnnotatedGenome.CDS.772 | -
rxn05735: aldehyde dehydrogenase (aminoacetaldehyde, NAD) | NAD + H2O + Aminoacetaldehyde → 2 H+ + NADH + Glycine | cytoplasm | - | AAA028K15_AnnotatedGenome.CDS.682 or AAA028K15_AnnotatedGenome.CDS.772 | -
rxn01286: D-Glyceraldehyde:NAD+ oxidoreductase | NAD + H2O + D-Glyceraldehyde → 2 H+ + NADH + Glycerate | cytoplasm | 1.2.1.3 | AAA028K15_AnnotatedGenome.CDS.682 or AAA028K15_AnnotatedGenome.CDS.772 | -

Genes: AAA028K15_AnnotatedGenome.CDS.682, AAA028K15_AnnotatedGenome.CDS.772